Glyoxylate and dicarboxylate metabolism in an organism or community that the file does not name
Subsystem of tarmodelcandida_based on seq (hongzhonglu/AlphaGEM), a genome-scale metabolic model of an organism or community that the file does not name. It holds 8 reactions and 4 genes.

reaction | equation | compartment | EC | gene rule | PMID
r_0256: catalase | 2 hydrogen peroxide => 2 H2O + oxygen | compartment p | 1.11.1.6 | O13289 | 9931255
r_0445: formate dehydrogenase | formate + NAD => CO2 + NADH | cytosol | 1.2.1.2 | A0A1D8PIL8 | -
r_0662: isocitrate lyase | isocitrate => glyoxylate + succinate | cytosol | 4.1.3.1, 4.1.3.30 | Q59RB8 | -
r_4315: Glycolate:NAD+ oxidoreductase | NAD + glycolate <=> glyoxylate + H+ + NADH | cytosol | 1.1.1.26 | A0A1D8PCW3 | -
r_4410: 3-oxalomalate glyoxylate-lyase (oxaloacetate-forming) | 3-oxalomalate(3-) <=> glyoxylate + oxaloacetate | cytosol | 4.1.3.13 | - | -
r_4571: seed:rxn00681 | CoA + H+ + 2-hydroxyglutarate <=> glyoxylate + H2O + propionyl-CoA | cytosol | - | - | -
r_4582: malate/beta-methylmalate synthase | glyoxylate + H2O + propionyl-CoA => CoA + H+ + (2R,3S)-3-methylmalate | cytosol | 2.3.3.- | - | -
r_4350: 2-phosphoglycolate phosphohydrolase | H2O + 2-phosphoglycolate => phosphate + glycolate | cytosol | 3.1.3.18 | - | -